De Novo Triacylglycerol Biosynthesis TG(20:3(5Z,8Z,11Z)/20:4(8Z,11Z,14Z,17Z)/24:1(15Z)) (SMP0076640, PW077656)

Organism: Bos taurus
Category: Metabolic

Summary
A triglyceride (TG, triacylglycerol, TAG, or triacylglyceride) is an ester derived from glycerol and three fatty acids. Triglycerides are the main constituents of body fat in humans and other animals, as well as vegetable fat. They are also present in the blood to enable the bidirectional transference of adipose fat and blood glucose from the liver, and are a major component of human skin oils (Wikipedia). De novo biosynthesis of triglycerides is also known as the phosphatidic acid pathway, and it is mainly associated with the liver and adipose tissue. All membrane-localized enzymes are coloured dark green in the image. First, dihydroxyacetone phosphate (or glycerone phosphate) from glycolysis is used by the cytosolic enzyme glycerol-3-phosphate dehydrogenase [NAD(+)] to synthesize sn-glycerol 3-phosphate. Second, the mitochondrial outer membrane enzyme glycerol-3-phosphate acyltransferase esterifies an acyl-group to the sn-1 position of sn-glycerol 3-phosphate to form 1-acyl-sn-glycerol 3-phosphate (lysophosphatidic acid or LPA). The next three steps are localized to the endoplasmic reticulum membrane. The enzyme 1-acyl-sn-glycerol-3-phosphate acyltransferase converts LPA into phosphatidic acid (1,2-diacyl-sn-glycerol 3-phosphate) by esterifying an acyl-group to the sn-2 position of the glycerol backbone. Next, magnesium-dependent phosphatidate phosphatase catalyzes the conversion of phosphatidic acid into diacylglycerol. Last, the enzyme diacylglycerol O-acyltransferase synthesizes triacylglycerol from diacylglycerol and a fatty acyl-CoA.

Steps
1. NADH + Dihydroxyacetone phosphate + Hydrogen Ion => NAD + Glycerol 3-phosphate; catalyst: Glycerol-3-phosphate dehydrogenase [NAD(+)], cytoplasmic (GPD1)
2. Meadoyl-CoA + Glycerol 3-phosphate => Coenzyme A + LPA(20:3(5Z,8Z,11Z)/0:0); catalyst: Dihydroxyacetone phosphate acyltransferase (GNPAT)
3. Transport: LPA(20:3(5Z,8Z,11Z)/0:0) [Mitochondrial Outer Membrane] => LPA(20:3(5Z,8Z,11Z)/0:0) [Endoplasmic Reticulum Membrane]
4. LPA(20:3(5Z,8Z,11Z)/0:0) + Eicosatetraenoyl-CoA => Coenzyme A + PA(20:3(5Z,8Z,11Z)/20:4(8Z,11Z,14Z,17Z)); catalyst: 1-acyl-sn-glycerol-3-phosphate acyltransferase alpha (AGPAT1)
5. Water + PA(20:3(5Z,8Z,11Z)/20:4(8Z,11Z,14Z,17Z)) => DG(20:3(5Z,8Z,11Z)/20:4(8Z,11Z,14Z,17Z)/0:0) + Phosphate; catalyst: Lipin 1 (LPIN1)
6. Nervonoyl-CoA + DG(20:3(5Z,8Z,11Z)/20:4(8Z,11Z,14Z,17Z)/0:0) => Coenzyme A + TG(20:3(5Z,8Z,11Z)/20:4(8Z,11Z,14Z,17Z)/24:1(15Z)); catalyst: Diacylglycerol O-acyltransferase 1 (DGAT1)

Linked pathways
Glycolysis via Dihydroxyacetone phosphate

Proteins
Glycerol-3-phosphate dehydrogenase [NAD(+)], cytoplasmic (GPD1, Q5EA88); Dihydroxyacetone phosphate acyltransferase (GNPAT, A4IF87); Lipin 1 (LPIN1, E1BPE8); Diacylglycerol O-acyltransferase 1 (DGAT1, Q8MK44); 1-acyl-sn-glycerol-3-phosphate acyltransferase alpha (AGPAT1, Q95JH2)

Metabolites
Coenzyme A; DG(20:3(5Z,8Z,11Z)/20:4(8Z,11Z,14Z,17Z)/0:0); Dihydroxyacetone phosphate; Eicosatetraenoyl-CoA; Glycerol 3-phosphate; Hydrogen Ion; LPA(20:3(5Z,8Z,11Z)/0:0); Meadoyl-CoA; NAD; NADH; Nervonoyl-CoA; PA(20:3(5Z,8Z,11Z)/20:4(8Z,11Z,14Z,17Z)); Phosphate; TG(20:3(5Z,8Z,11Z)/20:4(8Z,11Z,14Z,17Z)/24:1(15Z)); Water